filtered-Reactions.tbl (DriesClose/Validation-PaRMMoSaHN): parathion degradation
Organism: an organism or community that the file does not name
3 reactions and 1 gene.

reaction | equation | compartment | EC | gene rule | PMID
rxn03721 | H2O + DNTP <-> H+ + PNP + DETP | cytosol | 3.1.8.1 | NOEMGP_22335 | -
rxn03837 | H2O + Paraoxon <-> H+ + PNP + Diethylphosphoric acid | cytosol | 3.1.8.1 | NOEMGP_22335 | -
rxn11584 | H2O + Aryl dialkyl phosphate <-> H+ + Phenol + Dialkyl phosphate | cytosol | 3.1.8.1 | NOEMGP_22335 | -